Galactose metabolism in an organism or community that the file does not name
Subsystem of Bacteroides vulgatus ERR1022358 (petemeng/metagenomics-best-practices), a genome-scale metabolic model of an organism or community that the file does not name. It holds 3 reactions and 2 genes.
The model file names no subsystems; reactions are grouped by the subsystem or pathway that their identifiers have in BiGG, VMH, KEGG or MetaCyc, so a group may be only a fragment of its pathway.

reaction | equation | compartment | EC | gene rule | PMID
GALU: UTP-Glucose-1-Phosphate Uridylyltransferase | D-Glucose 1-phosphate + H+ + UTP <=> Diphosphate + UDPglucose | cytosol | 2.7.7.9 | - | -
RAFGH: Raffinose galactohydrolase | H2O + Raffinose => D-Galactose + Sucrose | cytosol | 3.2.1.22 | ERR1022358.contigs.RAST.CDS.3780 | -
GALK: Galactokinase | ATP + D-Galactose => ADP + D-galactopyranose 1-phosphate + H+ | cytosol | 2.7.1.6 | ERR1022358.contigs.RAST.CDS.2904 | -

Genes: ERR1022358.contigs.RAST.CDS.2904, ERR1022358.contigs.RAST.CDS.3780